UDP-N-acetylmuramoyl-pentapeptide biosynthesis III (meso-diaminopimelate containing) in an organism or community that the file does not name
Subsystem of filtered-Reactions.tbl (DriesClose/Validation-PaRMMoSaHN), a genome-scale metabolic model of an organism or community that the file does not name. It holds 8 reactions and 7 genes.

1. Phosphoenolpyruvate:UDP-N-acetyl-D-glucosamine 1-carboxyvinyl-transferase, EC 2.5.1.7
   Phosphoenolpyruvate + UDP-N-acetylglucosamine -> Phosphate + UDP-N-acetylglucosamine enolpyruvate  (cytosol)
   Genes: MAHDIM_02205 or MAHDIM_03020

2. UDP-N-acetylmuramate:NADP+ oxidoreductase, EC 1.3.1.98, 1.1.1.158
   H+ + NADH + UDP-N-acetylglucosamine enolpyruvate -> NAD + UDP-MurNAc  (cytosol)
   Genes: MAHDIM_06615

3. UDP-N-acetylmuramate:L-alanine ligase (ADP-forming), EC 6.3.2.8
   ATP + L-Alanine + UDP-MurNAc -> Phosphate + H+ + ADP + UDP-N-acetylmuramoyl-L-alanine  (cytosol)
   Genes: MAHDIM_11720

4. UDP-N-acetylmuramate:NADP+ oxidoreductase, EC 1.3.1.98, 1.1.1.158
   H+ + NADPH + UDP-N-acetylglucosamine enolpyruvate -> NADP + UDP-MurNAc  (cytosol)
   Genes: MAHDIM_06615

5. D-AlanineD-Alanine ligase (ADP-forming), EC 6.3.2.4
   ATP + 2 D-Alanine -> Phosphate + H+ + ADP + Ala-Ala  (cytosol)
   Genes: MAHDIM_02355

6. UDP-N-acetylmuramoyl-L-alanyl-D-glutamyl-L-lysine:alanyl-D-alanine ligase (ADP-forming), EC 6.3.2.10
   ATP + Ala-Ala + UDP-N-acetylmuramoyl-L-alanyl-D-glutamyl-L-lysine -> Phosphate + H+ + ADP + UDP-N-acetylmuramoyl-L-alanyl-D-glutamyl-L-lysyl-D-alanyl-D-alanine  (cytosol)
   Genes: MAHDIM_02360

7. UDP-N-acetylmuramoyl-L-alanyl-D-glutamyl-meso-2,6-diaminoheptanedioate:D-alanyl-D-alanine ligase(ADP-forming), EC 6.3.2.10
   ATP + Ala-Ala + UDP-N-acetylmuramoyl-L-alanyl-D-gamma-glutamyl-meso-2-6-diaminopimelate -> Phosphate + H+ + ADP + UDP-N-acetylmuramoyl-L-alanyl-D-glutamyl-6-carboxy-L-lysyl-D-alanyl- D-alanine  (cytosol)
   Genes: MAHDIM_02360

8. UDP-N-acetylmuramoyl-L-alanyl-D-glutamate:(L)-meso-2,6-diaminoheptanedioate gamma-ligase (ADP-forming), EC 6.3.2.13
   ATP + meso-2,6-Diaminopimelate + UDP-N-acetylmuramoyl-L-alanyl-D-glutamate -> Phosphate + H+ + ADP + UDP-N-acetylmuramoyl-L-alanyl-D-gamma-glutamyl-meso-2-6-diaminopimelate  (cytosol)
   Genes: MAHDIM_10240